Path2Models BMID000000142611: Fatty acid elongation
Organism: Chlamydia trachomatis L2b/UCH-2
1 reaction.
The model assigns no subsystems; reactions are grouped by the KEGG pathway of their KEGG reaction, so a group may be only a fragment of its pathway. Arrows are two-way because the pipeline did not curate directions.

reaction | equation | compartment | EC | gene rule | PMID
MNXR1988_i: Palmitoyl-CoA hydrolase | H2O + palmitoyl-CoA ⇌ H(+) + palmitate + CoA | intracellular | 3.1.2.2, 3.1.2.22 | - | -